One subsystem of The Consensus Genome-Scale Metabolic Model of Yeast (hongzhonglu/digital_cell_course), a genome-scale metabolic model of Saccharomyces cerevisiae S288C: 21 reactions and 12 genes.

reaction | equation | compartment | EC | gene rule | PMID
adenosylmethionine decarboxylase | H+ + S-adenosyl-L-methionine -> CO2 + S-adenosylmethioninamine | cytoplasm | 4.1.1.50 | SPE2 [YOL052C] | 3087344
spermine synthase | S-adenosylmethioninamine + spermidine -> 5'-S-methyl-5'-thioadenosine + H+ + spermine | cytoplasm | 2.5.1.22 | SPE4 [YLR146C] | -
poylamine oxidase | H2O + oxygen + spermine -> 3-aminopropanal + hydrogen peroxide + spermidine | cytoplasm | 1.5.3.17 | FMS1 [YMR020W] | 12670477
spermidine acetyltransferase | acetyl-CoA + spermidine -> CoA + H+ + N(1)-acetylspermidine | cytoplasm | - | - | -
Aminobutyraldehyde dehydrogenase | 4-aminobutanal + H2O + NAD -> gamma-aminobutyrate + 2 H+ + NADH | mitochondrion | 1.2.1.5 | ALD4 [YOR374W] | -
L-1-pyrroline-3-hydroxy-5-carboxylate dehydrogenase | 1-pyrroline-3-hydroxy-5-carboxylic acid + 2 H2O + NAD <-> erythro-4-hydroxy-L-glutamic acid + H+ + NADH | mitochondrion | 1.2.1.88 | PUT2 [YHR037W] | -
L-4-hydroxyglutamate semialdehyde dehydrogenase | H2O + L-4-hydroxyglutamic semialdehyde + NAD <-> erythro-4-hydroxy-L-glutamic acid + 2 H+ + NADH | mitochondrion | 1.2.1.88 | PUT2 [YHR037W] | -
L-erythro-4-hydroxyglutamate:2-oxoglutarate aminotransferase | 2-oxoglutarate + erythro-4-hydroxy-L-glutamic acid -> 4-hydroxy-2-oxoglutarate + L-glutamate | cytoplasm | 2.6.1.1 | AAT2 [YLR027C] | -
glutamate 5-kinase | ATP + L-glutamate -> ADP + L-gamma-glutamyl phosphate | cytoplasm | 2.7.2.11 | PRO1 [YDR300C] | -
glutamate-5-semialdehyde dehydrogenase | H+ + L-gamma-glutamyl phosphate + NADPH -> L-glutamic 5-semialdehyde + NADP(+) + phosphate | cytoplasm | 1.2.1.41 | PRO2 [YOR323C] | -
L-glutamate 5-semialdehyde dehydratase | L-glutamic 5-semialdehyde <-> 1-pyrroline-5-carboxylate + H+ + H2O | cytoplasm | - | - | -
pyrroline-5-carboxylate reductase | 1-pyrroline-5-carboxylate + 2 H+ + NADPH -> L-proline + NADP(+) | cytoplasm | 1.5.1.2 | PRO3 [YER023W] | -
4-Aminobutyraldehyde:NAD+ oxidoreductase | 4-aminobutanal + H2O + NADP(+) <-> gamma-aminobutyrate + 2 H+ + NADPH | cytoplasm | 1.2.1.3 | HFD1 [YMR110C] | -
L-erythro-4-hydroxyglutamate:2-oxoglutarate aminotransferase | 2-oxoglutarate + erythro-4-hydroxy-L-glutamic acid -> 4-hydroxy-2-oxoglutarate + L-glutamate | peroxisome | 2.6.1.1 | AAT2 [YLR027C] | -
ornithine decarboxylase | H+ + ornithine -> CO2 + putrescine | cytoplasm | 4.1.1.17 | SPE1 [YKL184W] | -
ornithine transaminase | 2-oxoglutarate + ornithine -> L-glutamate + L-glutamic 5-semialdehyde | cytoplasm | 2.6.1.13 | CAR2 [YLR438W] | -
L-1-pyrroline-3-hydroxy-5-carboxylate spontaneous conversion to L-4-hydroxyglutamate semialdehyde | 1-pyrroline-3-hydroxy-5-carboxylic acid + H+ + H2O -> L-4-hydroxyglutamic semialdehyde | mitochondrion | - | - | -
4-aminobutanal:NAD+ 1-oxidoreductase; 4-aminobutyraldehyde:NAD+ oxidoreductase | 4-aminobutanal + H2O + NAD -> gamma-aminobutyrate + 2 H+ + NADH | cytoplasm | 1.2.1.3 | HFD1 [YMR110C] | -
N4-Acetylaminobutanal:NAD+ oxidoreductase | H2O + NAD + N4-Acetylaminobutanal <-> 2 H+ + NADH + 4-Acetamidobutanoate | cytoplasm | 1.2.1.3 | HFD1 [YMR110C] | -
R07420 | N-phosphocreatine -> phosphate + creatinine | cytoplasm | - | - | -
ATP:L-arginine Nomega-phosphotransferase | ADP + H+ + N(omega)-phospho-L-arginine <-> ATP + L-arginine | cytoplasm | 2.7.3.3 | - | -

Subsystem: Arginine and proline metabolism